Methionine Metabolism in an organism or community that the file does not name
Subsystem of 4B03 (sirno/niche_expansion_data), a genome-scale metabolic model of an organism or community that the file does not name. It holds 17 reactions and 17 genes.
The model file names no subsystems; reactions are grouped by the subsystem or pathway that their identifiers have in BiGG, VMH, KEGG or MetaCyc, so a group may be only a fragment of its pathway.

- Acetyl-CoA + L-Homoserine <=> CoA + O Acetyl L homoserine in the cytosol. Homoserine O trans acetylase (EC 2.3.1.31), encoded by SEED_fig_6666666_336698_peg_1546 or SEED_fig_6666666_336698_peg_1945 or SEED_fig_6666666_336698_peg_2446.
- Hydrogen sulfide + O Acetyl L homoserine => Acetate + H+ + L-Homocysteine in the cytosol. O acetylhomoserine  thiol  lyase (EC 2.5.1.49), encoded by SEED_fig_6666666_336698_peg_1347 or SEED_fig_6666666_336698_peg_1945.
- S-Adenosyl-L-homocysteine + H2O <=> Adenosine + L-Homocysteine in the cytosol. Adenosylhomocysteinase (EC 3.3.1.1), encoded by SEED_fig_6666666_336698_peg_1268.
- S-Adenosyl-L-methionine + L-Homocysteine => S-Adenosyl-L-homocysteine + H+ + L-Methionine in the cytosol. Homocysteine S-methyltransferase (EC 2.1.1.10), encoded by SEED_fig_6666666_336698_peg_84.
- S-Adenosyl-L-homocysteine + H2O => Adenine + S-Ribosyl-L-homocysteine in the cytosol. S-adenosylhomocysteine nucleosidase (EC 3.2.2.9), encoded by SEED_fig_6666666_336698_peg_3200 or SEED_fig_6666666_336698_peg_3946.
- S-Adenosyl-L-methionine + Cytosine <=> S-Adenosyl-L-homocysteine + H+ + 5-Methylcytosine in the cytosol. Cytosine 5 methyltransferase (EC 2.1.1.37), encoded by SEED_fig_6666666_336698_peg_3616.
- ATP + H2O + L-Methionine => S-Adenosyl-L-methionine + Phosphate + Diphosphate in the cytosol. Methionine adenosyltransferase (EC 2.5.1.6), encoded by SEED_fig_6666666_336698_peg_2253.
- Hydrogen peroxide + L-Methionine => H2O + L-Methionine Sulfoxide in the cytosol. Methionine oxidation (spontaneous), spontaneous (no gene).
- L-Methionine Sulfoxide + Reduced thioredoxin => H2O + L-Methionine + Oxidized thioredoxin in the cytosol. L-methionine-S-oxide reductase (EC 1.8.4.14), encoded by SEED_fig_6666666_336698_peg_270 or SEED_fig_6666666_336698_peg_283 or SEED_fig_6666666_336698_peg_3319.
- Hydrogen peroxide + L-Methionine => H2O + L-methionine-R-sulfoxide in the cytosol. Methionine oxidation 2 (spontaneous), spontaneous (no gene).
- L-methionine-R-sulfoxide + Reduced thioredoxin => H2O + L-Methionine + Oxidized thioredoxin in the cytosol. L-methionine-R-sulfoxide reductase (EC 1.8.4.14), encoded by SEED_fig_6666666_336698_peg_2811 or SEED_fig_6666666_336698_peg_283 or SEED_fig_6666666_336698_peg_3319 or (SEED_fig_6666666_336698_peg_270 and SEED_fig_6666666_336698_peg_2811) or (SEED_fig_6666666_336698_peg_2811 and SEED_fig_6666666_336698_peg_283).
- 5-Methyltetrahydrofolate + L-Homocysteine => H+ + L-Methionine + 5,6,7,8-Tetrahydrofolate in the cytosol. Methionine synthase (EC 2.1.1.13), encoded by SEED_fig_6666666_336698_peg_1545.
- 5-Methyltetrahydrofolate + L-Homocysteine => L-Methionine + 5,6,7,8-Tetrahydrofolate in the cytosol. METS (EC 2.1.1.13), encoded by SEED_fig_6666666_336698_peg_1545.
- L-Homoserine + Succinyl-CoA => CoA + O-Succinyl-L-homoserine in the cytosol. Homoserine O-succinyltransferase (EC 2.3.1.46), encoded by SEED_fig_6666666_336698_peg_1546.
- L-Cysteine + O-Succinyl-L-homoserine => L-Cystathionine + H+ + Succinate in the cytosol. O-succinylhomoserine lyase (L-cysteine) (EC 2.5.1.48), no gene assigned.
- L-Cystathionine + H2O => L-Homocysteine + Ammonium + Pyruvate in the cytosol. Cystathionine b-lyase (EC 4.4.1.8), encoded by SEED_fig_6666666_336698_peg_3391 or SEED_fig_6666666_336698_peg_3891.
- Hydrogen sulfide + O-Succinyl-L-homoserine => H+ + L-Homocysteine + Succinate in the cytosol. O-succinylhomoserine lyase (H2S) (EC 2.5.1.48), encoded by SEED_fig_6666666_336698_peg_1945.

Genes: SEED_fig_6666666_336698_peg_1268, SEED_fig_6666666_336698_peg_3200, SEED_fig_6666666_336698_peg_3946, SEED_fig_6666666_336698_peg_1347, SEED_fig_6666666_336698_peg_1945, SEED_fig_6666666_336698_peg_3391, SEED_fig_6666666_336698_peg_3891, SEED_fig_6666666_336698_peg_3616, SEED_fig_6666666_336698_peg_84, SEED_fig_6666666_336698_peg_1546, SEED_fig_6666666_336698_peg_2446, SEED_fig_6666666_336698_peg_2253, SEED_fig_6666666_336698_peg_1545, SEED_fig_6666666_336698_peg_270, SEED_fig_6666666_336698_peg_283, SEED_fig_6666666_336698_peg_3319, SEED_fig_6666666_336698_peg_2811